# Propanoate metabolism - Microbacterium sp. RG1
KEGG pathway mice00640
Organism: Microbacterium sp. RG1 (Prokaryotes > Bacteria > Actinomycetota > Microbacterium)
Derived from the reference map by orthology, which does not show that the pathway is active here.
Only part of this genome's gene assignments is listed here.
Class: Metabolism > Carbohydrate metabolism

## Reactions
- (2S,3R)-3-Hydroxybutane-1,2,3-tricarboxylate <=> Succinate. (2S,3R)-3-Hydroxybutane-1,2,3-tricarboxylate <=> Pyruvate + Succinate (R00409, EC 4.1.3.30). Catalysed by isocitrate/methylisocitrate lyase: aceA (EHF32_08965); methylisocitrate lyase: prpB (EHF32_14500).
- 2-Oxobutanoate <=> Propanoyl-CoA. 2-Oxobutanoate + CoA <=> Propanoyl-CoA + Formate (R06987, EC 2.3.1.54). Catalysed by formate C-acetyltransferase: pflB (EHF32_01575).
- Thiamin diphosphate + 2-Oxobutanoate => 2-(alpha-Hydroxypropyl)thiamine diphosphate. 2-Oxobutanoate + Thiamin diphosphate <=> 2-(alpha-Hydroxypropyl)thiamine diphosphate + CO2 (R10996, EC 1.2.4.4). Catalysed by 2-oxoisovalerate dehydrogenase E1 component subunit beta: EHF32_12990.
- 2-(alpha-Hydroxypropyl)thiamine diphosphate + Enzyme N6-(lipoyl)lysine <=> Enzyme N6-(S-propyldihydrolipoyl)lysine + Thiamin diphosphate (R10997, EC 1.2.4.4). Catalysed by 2-oxoisovalerate dehydrogenase E1 component subunit beta: EHF32_12990.
- Enzyme N6-(dihydrolipoyl)lysine => Enzyme N6-(lipoyl)lysine. Enzyme N6-(dihydrolipoyl)lysine + NAD+ <=> Enzyme N6-(lipoyl)lysine + NADH + H+ (R07618, EC 1.8.1.4). Catalysed by dihydrolipoyl dehydrogenase: lpdA (EHF32_02775), lpdA (EHF32_03830).
- beta-Alanine <=> 3-Oxopropanoate. beta-Alanine + 2-Oxoglutarate <=> 3-Oxopropanoate + L-Glutamate (R00908, EC 2.6.1.19). Catalysed by 4-aminobutyrate aminotransferase / (S)-3-amino-2-methylpropionate transaminase / 5-aminovalerate transaminase: gabT (EHF32_08880).
- Succinate <=> Succinyl-CoA. ATP + Succinate + CoA <=> ADP + Orthophosphate + Succinyl-CoA (R00405, EC 6.2.1.5). Catalysed by succinyl-CoA synthetase alpha subunit: sucD (EHF32_00290).

## Modules complete in this genome
- Methylcitrate cycle (M00982)
